Tryptophan metabolism in Myroides odoratimimus CCUG 12700
Subsystem of AGORA2 Myroides odoratimimus CCUG 12700, a genome-scale metabolic model of Myroides odoratimimus CCUG 12700, version 2.01. It holds 14 reactions and 15 genes.
Reactions are grouped by the subsystem they have in other AGORA2 strains.

- 2 Acetyl-CoA <=> Acetoacetyl-CoA + CoA in the cytoplasm. Acetyl Coenzyme A C-Acetyltransferase (EC 2.3.1.9), encoded by HMPREF9713_RS06690 or HMPREF9713_RS00280 or HMPREF9713_RS06690.
- chorismate + L-glutamine => anthranilate + L-glutamate + H+ + Pyruvate in the cytoplasm. anthranilate synthase (EC 4.1.3.27), encoded by HMPREF9713_RS11610 and HMPREF9713_RS11615.
- anthranilate + 5-Phospho-alpha-D-ribose 1-diphosphate => Diphosphate + N-(5-Phospho-D-ribosyl)anthranilate in the cytoplasm. anthranilate phosphoribosyltransferase (EC 2.4.2.18), encoded by HMPREF9713_RS11605.
- N-(5-Phospho-D-ribosyl)anthranilate <=> 1-(2-Carboxyphenylamino)-1-deoxy-D-ribulose 5-phosphate in the cytoplasm. phosphoribosylanthranilate isomerase (EC 5.3.1.24), encoded by HMPREF9713_RS11595.
- 1-(2-Carboxyphenylamino)-1-deoxy-D-ribulose 5-phosphate + H+ => C-(3-Indolyl)-glycerol 3-phosphate + CO2 + H2O in the cytoplasm. indole-3-glycerol-phosphate synthase (EC 4.1.1.48), encoded by HMPREF9713_RS11600.
- C-(3-Indolyl)-glycerol 3-phosphate + L-serine => Glyceraldehyde 3-phosphate + H2O + L-tryptophan in the cytoplasm. tryptophan synthase (indoleglycerol phosphate) (EC 4.2.1.20), encoded by (HMPREF9713_RS11590 or HMPREF9713_RS00360) and HMPREF9713_RS11585.
- C-(3-Indolyl)-glycerol 3-phosphate <=> Glyceraldehyde 3-phosphate + Indole in the cytoplasm. (1S,2R)-1-C-(indol-3-yl)glycerol 3-phosphate (EC 4.2.1.20), encoded by HMPREF9713_RS11585 and (HMPREF9713_RS11590 or HMPREF9713_RS00360).
- Indole + L-serine => H2O + L-tryptophan in the cytoplasm. tryptophan synthase (indole) (EC 4.2.1.122, 4.2.1.20), encoded by HMPREF9713_RS11585 and (HMPREF9713_RS11590 or HMPREF9713_RS00360).
- O2 + L-tryptophan => N-formyl-L-kynurenine in the cytoplasm. L-Tryptophan:Oxygen 2, 3-Oxidoreductase (Decyclizing) (EC 1.13.11.11, 1.13.11.52), encoded by HMPREF9713_RS11425.
- chorismate + Ammonium => anthranilate + H2O + H+ + Pyruvate in the cytoplasm. anthranilate synthase 2 (EC 4.1.3.27), encoded by HMPREF9713_RS11610 and HMPREF9713_RS11615.
- L-kynurenine + H+ + NADPH + O2 => H2O + 3-hydroxy-L-kynurenine + NADP+ in the cytoplasm. Kynurenine 3-Monooxygenase (EC 1.14.13.9), encoded by HMPREF9713_RS13990.
- H2O + 3-hydroxy-L-kynurenine => 3-hydroxyanthranilate + L-alanine in the cytoplasm. 3-Hydroxy-L-Kynurenine Hydrolase (EC 3.7.1.3), encoded by HMPREF9713_RS13980 or HMPREF9713_RS05705.
- 3-hydroxyanthranilate + O2 => cis,cis-2-amino-3-(3-oxoprop-1-enyl)but-2-enedioate + H+ in the cytoplasm. 3-Hydroxyanthranilate 3, 4-Dioxygenase (EC 1.13.11.6), encoded by HMPREF9713_RS10110.
- cis,cis-2-amino-3-(3-oxoprop-1-enyl)but-2-enedioate => H2O + H+ + quinolinate(2-) in the cytoplasm. Quinolinate Synthase (Eukaryotic), encoded by HMPREF9713_RS10110.

Genes: HMPREF9713_RS10110, HMPREF9713_RS06690, HMPREF9713_RS00280, HMPREF9713_RS11605, HMPREF9713_RS11610, HMPREF9713_RS11615, HMPREF9713_RS13980, HMPREF9713_RS05705, HMPREF9713_RS11600, HMPREF9713_RS13990, HMPREF9713_RS11595, HMPREF9713_RS11425, HMPREF9713_RS11590, HMPREF9713_RS00360, HMPREF9713_RS11585